AGORA2 Clostridium botulinum F str 230613: Glycerophospholipid metabolism (part 1 of 2)
Organism: Clostridium botulinum F str 230613
189 reactions and 31 genes.

reaction | equation | compartment | EC | gene rule | PMID
AIHPDCOATA: 14-methyl-hexa-decanoyl-ACP[acyl-carrier-protein] transferase | 14-methyl-hexa-decanoyl-ACP + Coenzyme A ⇌ acyl carrier protein + fa12coa,Anteiso-C17:0 CoA Anteisoheptadecanoyl-CoA | cytosol | 2.3.1.180 | g.3249.peg.3506 | -
2MBCOATA: 2-methylbutanoyl-CoA[acyl-carrier-protein] transferase | 2-methylbutanoyl-CoA(4-) + acyl carrier protein ⇌ 2-methylbutanoyl-ACP,2-methylbutyryl-ACP + Coenzyme A | cytosol | 2.3.1.180 | g.3249.peg.3506 | -
AIPDCOATA: 12-methyl-tetra-decanoyl-ACP[acyl-carrier-protein] transferase | 12-methyl-tetra-decanoyl-ACP + Coenzyme A ⇌ acyl carrier protein + fa4coa,Anteiso-C15:0 CoA Anteisopentadecanoyl-CoA | cytosol | 2.3.1.180 | g.3249.peg.3506 | -
IBCOATA: 2-methylpropionyl-CoA[acyl-carrier-protein] transferase | acyl carrier protein + isobutyryl-CoA(4-) ⇌ 2-methylpropionyl-ACP,isobutyryl-ACP + Coenzyme A | cytosol | 2.3.1.180 | g.3249.peg.3506 | -
IHDCOATA: 14-methyl-pentadecanoyl-ACP[acyl-carrier-protein] transferase | 14-methyl-pentadecanoyl-ACP + Coenzyme A ⇌ acyl carrier protein + fa6coa,Iso-C16:0 CoA Isohexadecanoyl-CoA | cytosol | 2.3.1.180 | g.3249.peg.3506 | -
IHPDCOATA: 15-methyl-hexa-decanoyl-ACP[acyl-carrier-protein] transferase | 15-methyl-hexa-decanoyl-ACP + Coenzyme A ⇌ acyl carrier protein + fa11coa, Iso-C17:0 CoA Isoheptadecanoyl-CoA | cytosol | 2.3.1.180 | g.3249.peg.3506 | -
IPDCOATA: 13-methyl-tetra-decanoyl-ACP[acyl-carrier-protein] transferase | 13-methyl-tetra-decanoyl-ACP + Coenzyme A ⇌ acyl carrier protein + fa3coa,Iso-C15:0 CoA Isopentadecanoyl-CoA | cytosol | 2.3.1.180 | g.3249.peg.3506 | -
ITDCOATA: 12-methyl-tridecanoyl-ACP[acyl-carrier-protein] transferase | 12-methyl-tridecanoyl-ACP + Coenzyme A ⇌ acyl carrier protein + fa1coa,Iso-C14:0 CoA Isotetradecanoyl-CoA | cytosol | 2.3.1.180 | g.3249.peg.3506 | -
IVCOATA: 3-methylbutanoyl-CoA[acyl-carrier-protein] transferase | acyl carrier protein + Isovaleryl-CoA ⇌ 3-methylbutanoyl-ACP,isovaleryl-ACP + Coenzyme A | cytosol | 2.3.1.180 | g.3249.peg.3506 | -
PMTCOATA: hexadecanoyl-ACP[acyl-carrier-protein] transferase | Coenzyme A + Palmitoyl-ACP (n-C16:0ACP) ⇌ acyl carrier protein + Palmitoyl-CoA (n-C16:0CoA) | cytosol | 2.3.1.180 | g.3249.peg.3506 | -
STCOATA: stearyl-ACP[acyl-carrier-protein] transferase | Coenzyme A + Octadecanoyl-ACP (n-C18:0ACP) ⇌ acyl carrier protein + Stearoyl-CoA (n-C18:0CoA) | cytosol | 2.3.1.180 | g.3249.peg.3506 | -
TDCOATA: tetradecanoyl-ACP[acyl-carrier-protein] transferase | Coenzyme A + Myristoyl-ACP (n-C14:0ACP) ⇌ acyl carrier protein + Tetradecanoyl-CoA (n-C14:0CoA) | cytosol | 2.3.1.180 | g.3249.peg.3506 | -
ACOAAGPAT140: myristoyl-1-acylglycerol-3-phosphate O-acyltransferase | 1-tetradecanoyl-sn-glycerol 3-phosphate + Tetradecanoyl-CoA (n-C14:0CoA) → Coenzyme A + 1,2-ditetradecanoyl-sn-glycerol 3-phosphate | cytosol | 2.3.1.51 | g.3249.peg.3035 or g.3249.peg.1137 | -
DASYN140: CDP-diacylglycerol synthetase (n-C14:0) | CTP + proton + 1,2-ditetradecanoyl-sn-glycerol 3-phosphate → CDP-1,2-ditetradecanoylglycerol + Diphosphate | cytosol | 2.7.7.41 | g.3249.peg.1281 | -
PGSA140: Phosphatidylglycerol synthase (n-C14:0) | CDP-1,2-ditetradecanoylglycerol + Glycerol 3-phosphate → CMP + proton + Phosphatidylglycerophosphate (ditetradecanoyl, n-C14:0) | cytosol | 2.7.8.5 | g.3249.peg.341 or g.3249.peg.1348 | -
PGPP140: phosphatidylglycerol phosphate phosphatase (n-C14:0) | Water + Phosphatidylglycerophosphate (ditetradecanoyl, n-C14:0) → Phosphatidylglycerol (ditetradecanoyl, n-C14:0) + hydrogenphosphate | cytosol | 3.1.3.27 | g.3249.peg.3389 | -
CLPNS140: myristoyl-cardiolipin synthase | 2 Phosphatidylglycerol (ditetradecanoyl, n-C14:0) ⇌ cardiolipin (tetratetradecanoyl, n-C14:0) + Glycerol | cytosol | 2.7.8.- | g.3249.peg.2947 | -
CLPNS160: palmitoyl-cardiolipin synthase | 2 Phosphatidylglycerol (dihexadecanoyl, n-C16:0) ⇌ cardiolipin (tetrahexadecanoyl, n-C16:0) + Glycerol | cytosol | 2.7.8.- | g.3249.peg.2947 | -
CLPNS180: stearoyl-cardiolipin synthase | 2 Phosphatidylglycerol (dioctadecanoyl, n-C18:0) ⇌ cardiolipin (tetraoctadecanoyl, n-C18:0) + Glycerol | cytosol | 2.7.8.- | g.3249.peg.2947 | -
CLPNSAI15: anteisopentadecanoyl-cardiolipin synthase | 2 Phosphatidylglycerol (12-methyl-tetradecanoyl, anteiso-C15) ⇌ cardiolipin (12-methyl-tetradecanoyl, anteiso-C15) + Glycerol | cytosol | 2.7.8.- | g.3249.peg.2947 | -
CLPNSAI17: anteisoheptadecanoyl-cardiolipin synthase | 2 Phosphatidylglycerol (14-methyl-hexadecanoyl, anteiso-C17) ⇌ cardiolipin (14-methyl-hexadecanoyl, anteiso-C17) + Glycerol | cytosol | 2.7.8.- | g.3249.peg.2947 | -
CLPNSI14: isotetradecanoyl-cardiolipin synthase | 2 Phosphatidylglycerol (12-methyltridecanoyl, iso-C14) ⇌ cardiolipin (12-methyl-tridecanoyl, iso-C14) + Glycerol | cytosol | 2.7.8.- | g.3249.peg.2947 | -
CLPNSI15: isopentadecanoyl-cardiolipin synthase | 2 Phosphatidylglycerol (13-methyltetradecanoyl, iso-C15) ⇌ cardiolipin (13-methyl-tetradecanoyl, iso-C15) + Glycerol | cytosol | 2.7.8.- | g.3249.peg.2947 | -
CLPNSI16: isohexadecanoyl-cardiolipin synthase | 2 Phosphatidylglycerol (14-methylpentadecanoyl, iso-C16) ⇌ cardiolipin (14-methyl-pentadecanoyl, iso-C16) + Glycerol | cytosol | 2.7.8.- | g.3249.peg.2947 | -
CLPNSI17: isoheptadecanoyl-cardiolipin synthase | 2 Phosphatidylglycerol (15-methyl-hexadecanoyl, iso-C17) ⇌ cardiolipin (15-methyl-hexadecanoyl, iso-C17) + Glycerol | cytosol | 2.7.8.- | g.3249.peg.2947 | -
GLYCDx: Glycerol dehydrogenase | Glycerol + Nicotinamide adenine dinucleotide → glycerone + proton + Nicotinamide adenine dinucleotide - reduced | cytosol | 1.1.1.6 | ((g.3249.peg.645 or g.3249.peg.1408)) or ((g.3249.peg.1408 or g.3249.peg.645)) | -
DHAK: dihydroxyacetone kinase | ATP + glycerone → ADP + Dihydroxyacetone phosphate + proton | cytosol | 2.7.1.29 | ((g.3249.peg.827)) or ((g.3249.peg.1506)) | -
G3PD1: Glycerol-3-Phosphate Dehydrogenase (NAD) | Glycerol 3-phosphate + Nicotinamide adenine dinucleotide ⇌ Dihydroxyacetone phosphate + proton + Nicotinamide adenine dinucleotide - reduced | cytosol | 1.1.1.94 | ((g.3249.peg.1608 or g.3249.peg.1734)) or ((g.3249.peg.1608 or g.3249.peg.1734)) | -
GLYK: Glycerol Kinase | ATP + Glycerol → ADP + Glycerol 3-phosphate + proton | cytosol | 2.7.1.30 | g.3249.peg.2555 | -
G3PAT120: glycerol-3-phosphate acyltransferase (C12:0) | Dodecanoyl-ACP (n-C12:0ACP) + Glycerol 3-phosphate → 1-acyl-sn-glycerol 3-phosphate(2-) + acyl carrier protein | cytosol | 2.3.1.15 | g.3249.peg.1488 | -
AGPAT120: 1-tetradecanoyl-sn-glycerol 3-phosphate O-acyltransferase (n-C12:0) | 1-acyl-sn-glycerol 3-phosphate(2-) + Dodecanoyl-ACP (n-C12:0ACP) → acyl carrier protein + 1,2-didodecanoyl-sn-glycerol 3-phosphate | cytosol | 2.3.1.51 | g.3249.peg.3035 or g.3249.peg.1137 | -
DASYN120: CDP-diacylglycerol synthetase (n-C12:0) | CTP + proton + 1,2-didodecanoyl-sn-glycerol 3-phosphate → CDP-1,2-didodecanoylglycerol + Diphosphate | cytosol | 2.7.7.41 | g.3249.peg.1281 | -
PGSA120: Phosphatidylglycerol synthase (n-C12:0) | CDP-1,2-didodecanoylglycerol + Glycerol 3-phosphate → CMP + proton + Phosphatidylglycerophosphate (didodecanoyl, n-C12:0) | cytosol | 2.7.8.5 | g.3249.peg.341 or g.3249.peg.1348 | -
PGPP120: phosphatidylglycerol phosphate phosphatase (n-C14:0) | Water + Phosphatidylglycerophosphate (didodecanoyl, n-C12:0) → Phosphatidylglycerol (didodecanoyl, n-C12:0) + hydrogenphosphate | cytosol | 3.1.3.27 | g.3249.peg.3389 | -
PSSA120: Phosphatidylserine syntase (n-C12:0) | CDP-1,2-didodecanoylglycerol + L-serine → CMP + proton + phosphatidylserine (didodecanoyl, n-C12:0) | cytosol | 2.7.8.8 | g.3249.peg.1982 | -
PSD120: Phosphatidylserine decarboxylase (n-C12:0) | proton + phosphatidylserine (didodecanoyl, n-C12:0) → Carbon dioxide + phosphatidylethanolamine (didodecanoyl, n-C12:0) | cytosol | 4.1.1.65 | g.3249.peg.995 | -
LPLIPAL1A120: Lysophospholipase L1 (2-acylglycerophosphotidate, n-C12:0) | 1-acyl-sn-glycerol 3-phosphate(2-) + Water → laurate + Glycerol 3-phosphate + proton | cytosol | 3.1.1.5 | g.3249.peg.3789 | -
G3PAT140: glycerol-3-phosphate acyltransferase (C14:0) | Glycerol 3-phosphate + Myristoyl-ACP (n-C14:0ACP) → 1-tetradecanoyl-sn-glycerol 3-phosphate + acyl carrier protein | cytosol | 2.3.1.15 | g.3249.peg.1488 | -
AGPAT140: 1-tetradecanoyl-sn-glycerol 3-phosphate O-acyltransferase (n-C14:0) | 1-tetradecanoyl-sn-glycerol 3-phosphate + Myristoyl-ACP (n-C14:0ACP) → acyl carrier protein + 1,2-ditetradecanoyl-sn-glycerol 3-phosphate | cytosol | 2.3.1.51 | g.3249.peg.3035 or g.3249.peg.1137 | -
LPLIPAL1A140: Lysophospholipase L1 (2-acylglycerophosphotidate, n-C14:0) | 1-tetradecanoyl-sn-glycerol 3-phosphate + Water → Glycerol 3-phosphate + proton + tetradecanoate (n-C14:0) | cytosol | 3.1.1.5 | g.3249.peg.3789 | -
G3PAT141: glycerol-3-phosphate acyltransferase (C14:1) | Glycerol 3-phosphate + cis-tetradec-7-enoyl-[acyl-carrier protein] (n-C14:1) → 1-tetradec-7-enoyl-sn-glycerol 3-phosphate + acyl carrier protein | cytosol | 2.3.1.15 | g.3249.peg.1488 | -
AGPAT141: 1-tetradec-7-enoyl-sn-glycerol 3-phosphate O-acyltransferase (n-C14:1) | 1-tetradec-7-enoyl-sn-glycerol 3-phosphate + cis-tetradec-7-enoyl-[acyl-carrier protein] (n-C14:1) → acyl carrier protein + 1,2-ditetradec-7-enoyl-sn-glycerol 3-phosphate | cytosol | 2.3.1.51 | g.3249.peg.1137 or g.3249.peg.3035 | -
DASYN141: CDP-diacylglycerol synthetase (n-C14:1) | CTP + proton + 1,2-ditetradec-7-enoyl-sn-glycerol 3-phosphate → CDP-1,2-ditetradec-7-enoylglycerol + Diphosphate | cytosol | 2.7.7.41 | g.3249.peg.1281 | -
PGSA141: Phosphatidylglycerol synthase (n-C14:1) | CDP-1,2-ditetradec-7-enoylglycerol + Glycerol 3-phosphate → CMP + proton + Phosphatidylglycerophosphate (ditetradec-7-enoyl, n-C14:1) | cytosol | 2.7.8.5 | g.3249.peg.1348 or g.3249.peg.341 | -
PGPP141: phosphatidylglycerol phosphate phosphatase (n-C14:1) | Water + Phosphatidylglycerophosphate (ditetradec-7-enoyl, n-C14:1) → Phosphatidylglycerol (ditetradec-7-enoyl, n-C14:1) + hydrogenphosphate | cytosol | 3.1.3.27 | g.3249.peg.3389 | -
PSSA141: Phosphatidylserine syntase (n-C14:1) | CDP-1,2-ditetradec-7-enoylglycerol + L-serine → CMP + proton + phosphatidylserine (ditetradec-7-enoyl, n-C14:1) | cytosol | 2.7.8.8 | g.3249.peg.1982 | -
PSD141: Phosphatidylserine decarboxylase (n-C14:1) | proton + phosphatidylserine (ditetradec-7-enoyl, n-C14:1) → Carbon dioxide + phosphatidylethanolamine (ditetradec-7-enoyl, n-C14:1) | cytosol | 4.1.1.65 | g.3249.peg.995 | -
LPLIPAL1A141: Lysophospholipase L1 (2-acylglycerophosphotidate, n-C14:1) | 1-tetradec-7-enoyl-sn-glycerol 3-phosphate + Water → Glycerol 3-phosphate + proton + tetradecenoate (n-C14:1) | cytosol | 3.1.1.5 | g.3249.peg.3789 | -
G3PAT160: glycerol-3-phosphate acyltransferase (C16:0) | Glycerol 3-phosphate + Palmitoyl-ACP (n-C16:0ACP) → 1-hexadecanoyl-sn-glycerol 3-phosphate + acyl carrier protein | cytosol | 2.3.1.15 | g.3249.peg.1488 | -
ACOAAGPAT160: palmitoyl-1-acylglycerol-3-phosphate O-acyltransferase | 1-hexadecanoyl-sn-glycerol 3-phosphate + Palmitoyl-CoA (n-C16:0CoA) → Coenzyme A + 1,2-dihexadecanoyl-sn-glycerol 3-phosphate | cytosol | 2.3.1.51 | g.3249.peg.1137 or g.3249.peg.3035 | -
DASYN160: CDP-diacylglycerol synthetase (n-C16:0) | CTP + proton + 1,2-dihexadecanoyl-sn-glycerol 3-phosphate → CDP-1,2-dihexadecanoylglycerol + Diphosphate | cytosol | 2.7.7.41 | g.3249.peg.1281 | -
PGSA160: Phosphatidylglycerol synthase (n-C16:0) | CDP-1,2-dihexadecanoylglycerol + Glycerol 3-phosphate → CMP + proton + Phosphatidylglycerophosphate (dihexadecanoyl, n-C16:0) | cytosol | 2.7.8.5 | g.3249.peg.341 or g.3249.peg.1348 | -
PGPP160: phosphatidylglycerol phosphate phosphatase (n-C16:0) | Water + Phosphatidylglycerophosphate (dihexadecanoyl, n-C16:0) → Phosphatidylglycerol (dihexadecanoyl, n-C16:0) + hydrogenphosphate | cytosol | 3.1.3.27 | g.3249.peg.3389 | -
PSSA160: Phosphatidylserine syntase (n-C16:0) | CDP-1,2-dihexadecanoylglycerol + L-serine → CMP + proton + phosphatidylserine (dihexadecanoyl, n-C16:0) | cytosol | 2.7.8.8 | g.3249.peg.1982 | -
PSD160: Phosphatidylserine decarboxylase (n-C16:0) | proton + phosphatidylserine (dihexadecanoyl, n-C16:0) → Carbon dioxide + phosphatidylethanolamine (dihexadecanoyl, n-C16:0) | cytosol | 4.1.1.65 | g.3249.peg.995 | -
AGPAT160: 1-hexadecanoyl-sn-glycerol 3-phosphate O-acyltransferase (n-C16:0) | 1-hexadecanoyl-sn-glycerol 3-phosphate + Palmitoyl-ACP (n-C16:0ACP) → acyl carrier protein + 1,2-dihexadecanoyl-sn-glycerol 3-phosphate | cytosol | 2.3.1.51 | g.3249.peg.1137 or g.3249.peg.3035 | -
LPLIPAL1A160: Lysophospholipase L1 (2-acylglycerophosphotidate, n-C16:0) | 1-hexadecanoyl-sn-glycerol 3-phosphate + Water → Glycerol 3-phosphate + proton + Hexadecanoate (n-C16:0) | cytosol | 3.1.1.5 | g.3249.peg.3789 | -
G3PAT161: glycerol-3-phosphate acyltransferase (C16:1) | Glycerol 3-phosphate + cis-hexadec-9-enoyl-[acyl-carrier protein] (n-C16:1) → 1-hexadec-9-enoyl-sn-glycerol 3-phosphate + acyl carrier protein | cytosol | 2.3.1.15 | g.3249.peg.1488 | -
AGPAT161: 1-hexadec-7-enoyl-sn-glycerol 3-phosphate O-acyltransferase (n-C16:1) | 1-hexadec-9-enoyl-sn-glycerol 3-phosphate + cis-hexadec-9-enoyl-[acyl-carrier protein] (n-C16:1) → acyl carrier protein + 1,2-dihexadec-9-enoyl-sn-glycerol 3-phosphate | cytosol | 2.3.1.51 | g.3249.peg.1137 or g.3249.peg.3035 | -
DASYN161: CDP-diacylglycerol synthetase (n-C16:1) | CTP + proton + 1,2-dihexadec-9-enoyl-sn-glycerol 3-phosphate → CDP-1,2-dihexadec-9-enoylglycerol + Diphosphate | cytosol | 2.7.7.41 | g.3249.peg.1281 | -
PGSA161: Phosphatidylglycerol synthase (n-C16:1) | CDP-1,2-dihexadec-9-enoylglycerol + Glycerol 3-phosphate → CMP + proton + Phosphatidylglycerophosphate (dihexadec-9-enoyl, n-C16:1) | cytosol | 2.7.8.5 | g.3249.peg.1348 or g.3249.peg.341 | -
PGPP161: phosphatidylglycerol phosphate phosphatase (n-C16:1) | Water + Phosphatidylglycerophosphate (dihexadec-9-enoyl, n-C16:1) → Phosphatidylglycerol (dihexadec-9-enoyl, n-C16:1) + hydrogenphosphate | cytosol | 3.1.3.27 | g.3249.peg.3389 | -
PSSA161: Phosphatidylserine syntase (n-C16:1) | CDP-1,2-dihexadec-9-enoylglycerol + L-serine → CMP + proton + phosphatidylserine (dihexadec-9-enoyl, n-C16:1) | cytosol | 2.7.8.8 | g.3249.peg.1982 | -
PSD161: Phosphatidylserine decarboxylase (n-C16:1) | proton + phosphatidylserine (dihexadec-9-enoyl, n-C16:1) → Carbon dioxide + phosphatidylethanolamine (dihexadec-9enoyl, n-C16:1) | cytosol | 4.1.1.65 | g.3249.peg.995 | -
LPLIPAL1A161: Lysophospholipase L1 (2-acylglycerophosphotidate, n-C16:1) | 1-hexadec-9-enoyl-sn-glycerol 3-phosphate + Water → Glycerol 3-phosphate + proton + Hexadecenoate (n-C16:1) | cytosol | 3.1.1.5 | g.3249.peg.3789 | -
G3PAT180: glycerol-3-phosphate acyltransferase (C18:0) | Glycerol 3-phosphate + Octadecanoyl-ACP (n-C18:0ACP) → 1-octadecanoyl-sn-glycerol 3-phosphate + acyl carrier protein | cytosol | 2.3.1.15 | g.3249.peg.1488 | -
ACOAAGPAT180: stearoyl-1-acylglycerol-3-phosphate O-acyltransferase | 1-octadecanoyl-sn-glycerol 3-phosphate + Stearoyl-CoA (n-C18:0CoA) → Coenzyme A + 1,2-dioctadecanoyl-sn-glycerol 3-phosphate | cytosol | 2.3.1.51 | g.3249.peg.1137 or g.3249.peg.3035 | -
DASYN180: CDP-diacylglycerol synthetase (n-C18:0) | CTP + proton + 1,2-dioctadecanoyl-sn-glycerol 3-phosphate → CDP-1,2-dioctadecanoylglycerol + Diphosphate | cytosol | 2.7.7.41 | g.3249.peg.1281 | -
PGSA180: Phosphatidylglycerol synthase (n-C18:0) | CDP-1,2-dioctadecanoylglycerol + Glycerol 3-phosphate → CMP + proton + Phosphatidylglycerophosphate (dioctadecanoyl, n-C18:0) | cytosol | 2.7.8.5 | g.3249.peg.341 or g.3249.peg.1348 | -
PGPP180: phosphatidylglycerol phosphate phosphatase (n-C18:0) | Water + Phosphatidylglycerophosphate (dioctadecanoyl, n-C18:0) → Phosphatidylglycerol (dioctadecanoyl, n-C18:0) + hydrogenphosphate | cytosol | 3.1.3.27 | g.3249.peg.3389 | -
PSSA180: Phosphatidylserine syntase (n-C18:0) | CDP-1,2-dioctadecanoylglycerol + L-serine → CMP + proton + phosphatidylserine (dioctadecanoyl, n-C18:0) | cytosol | 2.7.8.8 | g.3249.peg.1982 | -
PSD180: Phosphatidylserine decarboxylase (n-C18:0) | proton + phosphatidylserine (dioctadecanoyl, n-C18:0) → Carbon dioxide + phosphatidylethanolamine (dioctadecanoyl, n-C18:0) | cytosol | 4.1.1.65 | g.3249.peg.995 | -
PAPA180: Phosphatidate phosphatase (n-C18:0) | Water + 1,2-dioctadecanoyl-sn-glycerol 3-phosphate → 1,2-Diacyl-sn-glycerol (dioctadecanoyl, n-C18:0) + hydrogenphosphate | cytosol | 3.1.3.4 | - | -
DAGK180: diacylglycerol kinase (n-C18:0) | 1,2-Diacyl-sn-glycerol (dioctadecanoyl, n-C18:0) + ATP → ADP + proton + 1,2-dioctadecanoyl-sn-glycerol 3-phosphate | cytosol | 2.7.1.107 | g.3249.peg.2690 | -
AGPAT180: 1-octadecanoyl-sn-glycerol 3-phosphate O-acyltransferase (n-C18:0) | 1-octadecanoyl-sn-glycerol 3-phosphate + Octadecanoyl-ACP (n-C18:0ACP) → acyl carrier protein + 1,2-dioctadecanoyl-sn-glycerol 3-phosphate | cytosol | 2.3.1.51 | g.3249.peg.3035 or g.3249.peg.1137 | -
LPLIPAL1A180: Lysophospholipase L1 (2-acylglycerophosphotidate, n-C18:0) | 1-octadecanoyl-sn-glycerol 3-phosphate + Water → Glycerol 3-phosphate + proton + octadecanoate (n-C18:0) | cytosol | 3.1.1.5 | g.3249.peg.3789 | -
G3PAT181: glycerol-3-phosphate acyltransferase (C18:1) | Glycerol 3-phosphate + cis-octadec-11-enoyl-[acyl-carrier protein] (n-C18:1) → 1-octadec-11-enoyl-sn-glycerol 3-phosphate + acyl carrier protein | cytosol | 2.3.1.15 | g.3249.peg.1488 | -
AGPAT181: 1-octadec-7-enoyl-sn-glycerol 3-phosphate O-acyltransferase (n-C18:1) | 1-octadec-11-enoyl-sn-glycerol 3-phosphate + cis-octadec-11-enoyl-[acyl-carrier protein] (n-C18:1) → acyl carrier protein + 1,2-dioctadec-11-enoyl-sn-glycerol 3-phosphate | cytosol | 2.3.1.51 | g.3249.peg.3035 or g.3249.peg.1137 | -
DASYN181: CDP-diacylglycerol synthetase (n-C18:1) | CTP + proton + 1,2-dioctadec-11-enoyl-sn-glycerol 3-phosphate → CDP-1,2-dioctadec-11-enoylglycerol + Diphosphate | cytosol | 2.7.7.41 | g.3249.peg.1281 | -
PGSA181: Phosphatidylglycerol synthase (n-C18:1) | CDP-1,2-dioctadec-11-enoylglycerol + Glycerol 3-phosphate → CMP + proton + Phosphatidylglycerophosphate (dioctadec-11-enoyl, n-C18:1) | cytosol | 2.7.8.5 | g.3249.peg.341 or g.3249.peg.1348 | -
PGPP181: phosphatidylglycerol phosphate phosphatase (n-C18:1) | Water + Phosphatidylglycerophosphate (dioctadec-11-enoyl, n-C18:1) → Phosphatidylglycerol (dioctadec-11-enoyl, n-C18:1) + hydrogenphosphate | cytosol | 3.1.3.27 | g.3249.peg.3389 | -
PSSA181: Phosphatidylserine syntase (n-C18:1) | CDP-1,2-dioctadec-11-enoylglycerol + L-serine → CMP + proton + phosphatidylserine (dioctadec-11-enoyl, n-C18:1) | cytosol | 2.7.8.8 | g.3249.peg.1982 | -
PSD181: Phosphatidylserine decarboxylase (n-C18:1) | proton + phosphatidylserine (dioctadec-11-enoyl, n-C18:1) → Carbon dioxide + phosphatidylethanolamine (dioctadec-11-enoyl, n-C18:1) | cytosol | 4.1.1.65 | g.3249.peg.995 | -
LPLIPAL1A181: Lysophospholipase L1 (2-acylglycerophosphotidate, n-C18:1) | 1-octadec-11-enoyl-sn-glycerol 3-phosphate + Water → Glycerol 3-phosphate + proton + octadecenoate (n-C18:1) | cytosol | 3.1.1.5 | g.3249.peg.3789 | -
G3PATAI15: anteisopentadecanoyl-glycerol-3-phosphate O-acyltransferase | fa4coa,Anteiso-C15:0 CoA Anteisopentadecanoyl-CoA + Glycerol 3-phosphate + proton → 1-anteisopentadecanoyl-sn-glycerol 3-phosphate (12-methyl-tetradecanoyl, anteiso-C15) + Coenzyme A | cytosol | 2.3.1.15 | g.3249.peg.1488 | -
ACOAAGPATAI15: anteisopentadecanoyl-1-acylglycerol-3-phosphate O-acyltransferase | 1-anteisopentadecanoyl-sn-glycerol 3-phosphate (12-methyl-tetradecanoyl, anteiso-C15) + fa4coa,Anteiso-C15:0 CoA Anteisopentadecanoyl-CoA → Coenzyme A + proton + 1,2-dianteisopentadecanoyl-sn-glycerol 3-phosphate (12-methyl-tetradecanoyl, anteiso-C15) | cytosol | 2.3.1.51 | g.3249.peg.3035 or g.3249.peg.1137 | -
DASYNAI15: anteisopentadecanoyl-phosphatidate cytidylyltransferase | CTP + proton + 1,2-dianteisopentadecanoyl-sn-glycerol 3-phosphate (12-methyl-tetradecanoyl, anteiso-C15) → CDP-1,2-dianteisopentadecanoylglycerol (12-methyl-tetradecanoyl, anteiso-C15) + Diphosphate | cytosol | 2.7.7.41 | g.3249.peg.1281 | -
PGSAAI15: anteisopentadecanoyl-CDPdiacylglycerolsn-glycerol-3-phosphate 3-phosphatidyltransferase | CDP-1,2-dianteisopentadecanoylglycerol (12-methyl-tetradecanoyl, anteiso-C15) + Glycerol 3-phosphate → CMP + proton + Phosphatidylglycerophosphate (12-methyl-tetradecanoyl, anteiso-C15) | cytosol | 2.7.8.5 | g.3249.peg.1348 or g.3249.peg.341 | -
PGPPAI15: anteisopentadecanoyl-Phosphatidylglycerophosphate phosphohydrolase | Water + Phosphatidylglycerophosphate (12-methyl-tetradecanoyl, anteiso-C15) → Phosphatidylglycerol (12-methyl-tetradecanoyl, anteiso-C15) + hydrogenphosphate | cytosol | 3.1.3.27 | g.3249.peg.3389 | -
PSSAAI15: anteisopentadecanoyl-CDPdiacylglycerol-serine O-phosphatidyltransferase | CDP-1,2-dianteisopentadecanoylglycerol (12-methyl-tetradecanoyl, anteiso-C15) + L-serine → CMP + proton + Phosphatidylserine (12-methyl-tetradecanoyl, anteiso-C15) | cytosol | 2.7.8.8 | g.3249.peg.1982 | -
PSDAI15: anteisopentadecanoyl-phosphatidylserine decarboxylase | proton + Phosphatidylserine (12-methyl-tetradecanoyl, anteiso-C15) → Carbon dioxide + Phosphatidylethanolamine (12-methyl-tetradecanoyl, anteiso-C15) | cytosol | 4.1.1.65 | g.3249.peg.995 | -
G3PATAI17: anteisoheptadecanoyl-glycerol-3-phosphate O-acyltransferase | fa12coa,Anteiso-C17:0 CoA Anteisoheptadecanoyl-CoA + Glycerol 3-phosphate → 1-anteisoheptadecanoyl-sn-glycerol 3-phosphate (14-methyl-hexadecanoyl, anteiso-C17) + Coenzyme A | cytosol | 2.3.1.15 | g.3249.peg.1488 | -
ACOAAGPATAI17: anteisoheptadecanoyl-1-acylglycerol-3-phosphate O-acyltransferase | 1-anteisoheptadecanoyl-sn-glycerol 3-phosphate (14-methyl-hexadecanoyl, anteiso-C17) + fa12coa,Anteiso-C17:0 CoA Anteisoheptadecanoyl-CoA → Coenzyme A + 1,2-dianteisoheptadecanoyl-sn-glycerol 3-phosphate (14-methyl-hexadecanoyl, anteiso-C17) | cytosol | 2.3.1.51 | g.3249.peg.3035 or g.3249.peg.1137 | -
DASYNAI17: anteisoheptadecanoyl-phosphatidate cytidylyltransferase | CTP + proton + 1,2-dianteisoheptadecanoyl-sn-glycerol 3-phosphate (14-methyl-hexadecanoyl, anteiso-C17) → CDP-1,2-dianteisoheptadecanoylglycerol (14-methyl-hexadecanoyl, anteiso-C17) + Diphosphate | cytosol | 2.7.7.41 | g.3249.peg.1281 | -
PGSAAI17: anteisoheptadecanoyl-CDPdiacylglycerolsn-glycerol-3-phosphate 3-phosphatidyltransferase | CDP-1,2-dianteisoheptadecanoylglycerol (14-methyl-hexadecanoyl, anteiso-C17) + Glycerol 3-phosphate → CMP + proton + Phosphatidylglycerophosphate (14-methyl-hexadecanoyl, anteiso-C17) | cytosol | 2.7.8.5 | g.3249.peg.1348 or g.3249.peg.341 | -
PGPPAI17: anteisoheptadecanoyl-Phosphatidylglycerophosphate phosphohydrolase | Water + Phosphatidylglycerophosphate (14-methyl-hexadecanoyl, anteiso-C17) → Phosphatidylglycerol (14-methyl-hexadecanoyl, anteiso-C17) + hydrogenphosphate | cytosol | 3.1.3.27 | g.3249.peg.3389 | -
PSSAAI17: anteisoheptadecanoyl-CDPdiacylglycerol-serine O-phosphatidyltransferase | CDP-1,2-dianteisoheptadecanoylglycerol (14-methyl-hexadecanoyl, anteiso-C17) + L-serine → CMP + proton + Phosphatidylserine (14-methyl-hexadecanoyl, anteiso-C17) | cytosol | 2.7.8.8 | g.3249.peg.1982 | -